Valine, leucine and isoleucine biosynthesis - Thermosynechococcus sp. TA-1
KEGG pathway they00290
Organism: Thermosynechococcus sp. TA-1 (Prokaryotes > Bacteria > Cyanobacteriota > Thermosynechococcus)
Genes are placed on KEGG's reference pathway by orthology. The organism may not use every step.
Only part of this genome's gene assignments is listed here.
Class: Metabolism > Amino acid metabolism

Valine/isoleucine biosynthesis, pyruvate => valine / 2-oxobutanoate => isoleucine (module M00019, complete in this genome):
1. Pyruvate => (S)-2-Acetolactate. (S)-2-Acetolactate + CO2 <=> 2 Pyruvate (R00226, EC 2.2.1.6). Catalysed by acetolactate synthase I/II/III large subunit: ilvB (JW907_03005), JW907_12260; acetolactate synthase I/III small subunit: ilvN (JW907_05705).
2. (S)-2-Acetolactate <=> 3-Hydroxy-3-methyl-2-oxobutanoic acid (R05071, EC 1.1.1.86). Catalysed by ketol-acid reductoisomerase: ilvC (JW907_08710).
3. 3-Hydroxy-3-methyl-2-oxobutanoic acid <=> (R)-2,3-Dihydroxy-3-methylbutanoate. (R)-2,3-Dihydroxy-3-methylbutanoate + NADP+ <=> 3-Hydroxy-3-methyl-2-oxobutanoic acid + NADPH + H+ (R04440, EC 1.1.1.86). Catalysed by ketol-acid reductoisomerase: ilvC.
* Alternative to steps 2-3: (S)-2-Acetolactate => (R)-2,3-Dihydroxy-3-methylbutanoate. (R)-2,3-Dihydroxy-3-methylbutanoate + NADP+ <=> (S)-2-Acetolactate + NADPH + H+ (R04439, EC 1.1.1.86). Catalysed by ketol-acid reductoisomerase: ilvC.
4. (R)-2,3-Dihydroxy-3-methylbutanoate => 3-Methyl-2-oxobutanoic acid. (R)-2,3-Dihydroxy-3-methylbutanoate <=> 3-Methyl-2-oxobutanoic acid + H2O (R04441, EC 4.2.1.9). Catalysed by dihydroxy-acid dehydratase: ilvD (JW907_01820).
5. 3-Methyl-2-oxobutanoic acid => L-Valine. Reaction R01214.
6. New starting compound: 2-Oxobutanoate => (S)-2-Aceto-2-hydroxybutanoate. Pyruvate + 2-Oxobutanoate <=> (S)-2-Aceto-2-hydroxybutanoate + CO2 (R08648, EC 2.2.1.6). Catalysed by acetolactate synthase I/II/III large subunit: ilvB, JW907_12260; acetolactate synthase I/III small subunit: ilvN.
7. (S)-2-Aceto-2-hydroxybutanoate <=> (R)-3-Hydroxy-3-methyl-2-oxopentanoate (R05069, EC 1.1.1.86). Catalysed by ketol-acid reductoisomerase: ilvC.
8. (R)-3-Hydroxy-3-methyl-2-oxopentanoate <=> (R)-2,3-Dihydroxy-3-methylpentanoate. (R)-2,3-Dihydroxy-3-methylpentanoate + NADP+ <=> (R)-3-Hydroxy-3-methyl-2-oxopentanoate + NADPH + H+ (R05068, EC 1.1.1.86). Catalysed by ketol-acid reductoisomerase: ilvC.
9. (R)-2,3-Dihydroxy-3-methylpentanoate => (S)-3-Methyl-2-oxopentanoic acid. (R)-2,3-Dihydroxy-3-methylpentanoate <=> (S)-3-Methyl-2-oxopentanoic acid + H2O (R05070, EC 4.2.1.9). Catalysed by dihydroxy-acid dehydratase: ilvD.
10. (S)-3-Methyl-2-oxopentanoic acid => L-Isoleucine. Reaction R02199.

Leucine biosynthesis, 2-oxoisovalerate => 2-oxoisocaproate (module M00432, complete in this genome):
1. 3-Methyl-2-oxobutanoic acid + Acetyl-CoA => alpha-Isopropylmalate. Reaction R01213.
2. alpha-Isopropylmalate <=> (2R,3S)-3-Isopropylmalate. alpha-Isopropylmalate <=> 2-Isopropylmaleate + H2O (R03968, EC 4.2.1.33). Catalysed by 3-isopropylmalate/(R)-2-methylmalate dehydratase large subunit: leuC (JW907_04705); 3-isopropylmalate/(R)-2-methylmalate dehydratase small subunit: leuD (JW907_04940). Then: (2R,3S)-3-Isopropylmalate <=> 2-Isopropylmaleate + H2O (R04001, EC 4.2.1.33). Catalysed by 3-isopropylmalate/(R)-2-methylmalate dehydratase large subunit: leuC; 3-isopropylmalate/(R)-2-methylmalate dehydratase small subunit: leuD.
3. (2R,3S)-3-Isopropylmalate => 4-Methyl-2-oxopentanoate. (2R,3S)-3-Isopropylmalate + NAD+ <=> (2S)-2-Isopropyl-3-oxosuccinate + NADH + H+ (R04426, EC 1.1.1.85). Catalysed by 3-isopropylmalate dehydrogenase: leuB (JW907_10025). Then: 4-Methyl-2-oxopentanoate + CO2 <=> (2S)-2-Isopropyl-3-oxosuccinate (R01652). Non-enzymatic.

Isoleucine biosynthesis, pyruvate => 2-oxobutanoate (module M00535, partly present):
1. Pyruvate => (R)-2-Methylmalate. Reaction R07399.
2. (R)-2-Methylmalate => 2-Methylmaleate. (R)-2-Methylmalate <=> 2-Methylmaleate + H2O (R03896, EC 4.2.1.35). Catalysed by 3-isopropylmalate/(R)-2-methylmalate dehydratase large subunit: leuC; 3-isopropylmalate/(R)-2-methylmalate dehydratase small subunit: leuD.
3. 2-Methylmaleate => D-erythro-3-Methylmalate. 2-Methylmaleate + H2O <=> D-erythro-3-Methylmalate (R03898, EC 4.2.1.35). Catalysed by 3-isopropylmalate/(R)-2-methylmalate dehydratase large subunit: leuC; 3-isopropylmalate/(R)-2-methylmalate dehydratase small subunit: leuD.
4. D-erythro-3-Methylmalate => 2-Oxobutanoate. 2-Oxobutanoate + CO2 + NADH + H+ <=> D-erythro-3-Methylmalate + NAD+ (R00994, EC 1.1.1.85). Catalysed by 3-isopropylmalate dehydrogenase: leuB.

Modules complete in this genome:
* Valine/isoleucine biosynthesis, pyruvate => valine / 2-oxobutanoate => isoleucine (M00019)
* Leucine biosynthesis, 2-oxoisovalerate => 2-oxoisocaproate (M00432)
